Cardiolipin Biosynthesis CL(18:0/20:2(11Z,14Z)/20:4(5Z,8Z,11Z,14Z)/22:5(4Z,7Z,10Z,13Z,16Z)) (SMP0651025)

Organism: Rattus norvegicus
Category: Metabolite Pathway / Metabolic

Summary:
Cardiolipin (CL) is an important component of the inner mitochondrial membrane where it constitutes about 20% of the total lipid composition. It is essential for the optimal function of numerous enzymes that are involved in mitochondrial energy metabolism (Wikipedia). Cardiolipin biosynthesis occurs mainly in the mitochondria, but there also exists an alternative synthesis route for CDP-diacylglycerol that takes place in the endoplasmic reticulum. This second route may supplement this pathway. All membrane-localized enzymes are coloured dark green in the image. First, dihydroxyacetone phosphate (or glycerone phosphate) from glycolysis is used by the cytosolic enzyme glycerol-3-phosphate dehydrogenase [NAD(+)] to synthesize sn-glycerol 3-phosphate. Second, the mitochondrial outer membrane enzyme glycerol-3-phosphate acyltransferase esterifies an acyl-group to the sn-1 position of sn-glycerol 3-phosphate to form 1-acyl-sn-glycerol 3-phosphate (lysophosphatidic acid or LPA). Third, the enzyme 1-acyl-sn-glycerol-3-phosphate acyltransferase converts LPA into phosphatidic acid (PA or 1,2-diacyl-sn-glycerol 3-phosphate) by esterifying an acyl-group to the sn-2 position of the glycerol backbone. PA is then transferred to the inner mitochondrial membrane to continue cardiolipin synthesis. Fourth, magnesium-dependent phosphatidate cytidylyltransferase catalyzes the conversion of PA into CDP-diacylglycerol. Fifth, CDP-diacylglycerol--glycerol-3-phosphate 3-phosphatidyltransferase synthesizes phosphatidylglycerophosphate (PGP). Sixth, phosphatidylglycerophosphatase and protein-tyrosine phosphatase dephosphorylates PGP to form phosphatidylglycerol (PG). Last, cardiolipin synthase catalyzes the synthesis of cardiolipin by transferring a phosphatidyl group from a second CDP-diacylglycerol to PG. It requires a divalent metal cation cofactor.

References:
PMID 15057822, PMID 22673903, PMID 15489334, PMID 15632090